# Cardiolipin Biosynthesis CL(a-13:0/i-13:0/20:0/24:0) (PW448140)

Organism: Mus musculus
Category: Metabolic
Propagated by homology from PW386498

## Summary
Cardiolipin (CL) is an important component of the inner mitochondrial membrane where it constitutes about 20% of the total lipid composition. It is essential for the optimal function of numerous enzymes that are involved in mitochondrial energy metabolism (Wikipedia). Cardiolipin biosynthesis occurs mainly in the mitochondria, but there also exists an alternative synthesis route for CDP-diacylglycerol that takes place in the endoplasmic reticulum. This second route may supplement this pathway. All membrane-localized enzymes are coloured dark green in the image. First, dihydroxyacetone phosphate (or glycerone phosphate) from glycolysis is used by the cytosolic enzyme glycerol-3-phosphate dehydrogenase [NAD(+)] to synthesize sn-glycerol 3-phosphate. Second, the mitochondrial outer membrane enzyme glycerol-3-phosphate acyltransferase esterifies an acyl-group to the sn-1 position of sn-glycerol 3-phosphate to form 1-acyl-sn-glycerol 3-phosphate (lysophosphatidic acid or LPA). Third, the enzyme 1-acyl-sn-glycerol-3-phosphate acyltransferase converts LPA into phosphatidic acid (PA or 1,2-diacyl-sn-glycerol 3-phosphate) by esterifying an acyl-group to the sn-2 position of the glycerol backbone. PA is then transferred to the inner mitochondrial membrane to continue cardiolipin synthesis. Fourth, magnesium-dependent phosphatidate cytidylyltransferase catalyzes the conversion of PA into CDP-diacylglycerol. Fifth, CDP-diacylglycerol--glycerol-3-phosphate 3-phosphatidyltransferase synthesizes phosphatidylglycerophosphate (PGP). Sixth, phosphatidylglycerophosphatase and protein-tyrosine phosphatase dephosphorylates PGP to form phosphatidylglycerol (PG). Last, cardiolipin synthase catalyzes the synthesis of cardiolipin by transferring a phosphatidyl group from a second CDP-diacylglycerol to PG. It requires a divalent metal cation cofactor.

## Reactions among these elements
1. Dihydroxyacetone phosphate + NADH => Glycerol 3-phosphate + NAD; enzyme: Glycerol-3-phosphate dehydrogenase [NAD(+)], cytoplasmic (Gpd1)
2. Anteisotridecanoyl-CoA + Glycerol 3-phosphate => Coenzyme A + LysoPA(a-13:0/0:0); enzyme: Glycerol-3-phosphate acyltransferase
3. LysoPA(a-13:0/0:0) + Isotridecanoyl-CoA => PA(a-13:0/i-13:0) + Coenzyme A; enzyme: 1-Acyl-sn-glycerol-3-phosphate acyltransferase epsilon
4. Cytidine triphosphate + PA(a-13:0/i-13:0) => Pyrophosphate + CDP-DG(a-13:0/i-13:0); enzyme: Phosphatidate cytidylyltransferase 2
5. CDP-DG(a-13:0/i-13:0) + Glycerol 3-phosphate => PGP(a-13:0/i-13:0) + Cytidine monophosphate; enzyme: CDP-diacylglycerol--glycerol-3-phosphate 3-phosphatidyltransferase, mitochondrial

## Proteins
Glycerol-3-phosphate dehydrogenase [NAD(+)], cytoplasmic (Gpd1, P13707); Glycerol-3-phosphate dehydrogenase [NAD(+)], cytoplasmic (Gpd1, Q5DTS5); 1-Acyl-sn-glycerol-3-phosphate acyltransferase epsilon (Agpat5, Q9D1E8); 1-acyl-sn-glycerol-3-phosphate acyltransferase epsilon (Agpat5, Q8CGN6); Phosphatidate cytidylyltransferase 2 (Cds2, Q99L43); Phosphatidate cytidylyltransferase 2 (Cds2, Q6NSU1); CDP-diacylglycerol--glycerol-3-phosphate 3-phosphatidyltransferase, mitochondrial (Pgs1, Q8BHF7); CDP-diacylglycerol--glycerol-3-phosphate 3-phosphatidyltransferase, mitochondrial (Pgs1, Q8R4R7); Phosphatidylglycerophosphatase and protein-tyrosine phosphatase 1 (Ptpmt1, Q66GT5); Phosphatidylglycerophosphatase and protein-tyrosine phosphatase 1 (Ptpmt1, Q9D622); Glycerol-3-phosphate acyltransferase; Cardiolipin synthase

## Genes in the diagram
Gpam, Crls1

## Metabolites
Anteisotridecanoyl-CoA; CDP-DG(20:0/24:0); CDP-DG(a-13:0/i-13:0); Coenzyme A; Cytidine monophosphate; Cytidine triphosphate; Dihydroxyacetone phosphate; Glycerol 3-phosphate; Hydrogen Ion; Isotridecanoyl-CoA; LysoPA(a-13:0/0:0); NAD; NADH; PA(a-13:0/i-13:0); PG(16:0/16:0); PGP(a-13:0/i-13:0); Phosphate; Pyrophosphate; Water